Pathway: Biosynthesis of secondary metabolites - Staphylococcus agnetis (part 1 of 2)
KEGG pathway sagq01110
Organism: Staphylococcus agnetis (Prokaryotes > Bacteria > Bacilli > Staphylococcus)
Genes are placed on KEGG's reference pathway by orthology. The organism may not use every step.
Class: Pathway map

Valine/isoleucine biosynthesis, pyruvate => valine / 2-oxobutanoate => isoleucine (module M00019, complete in this genome):
Step 1: Pyruvate <=> (S)-2-Acetolactate. (S)-2-Acetolactate + CO2 <=> 2 Pyruvate (R00226, EC 2.2.1.6). Catalysed by acetolactate synthase I/II/III large subunit: ilvB (EP23_06060); acetolactate synthase I/III small subunit: ilvN (EP23_06065).
Step 2: (S)-2-Acetolactate <=> 3-Hydroxy-3-methyl-2-oxobutanoic acid (R05071, EC 1.1.1.86). Catalysed by ketol-acid reductoisomerase: ilvC (EP23_06070).
Step 3: 3-Hydroxy-3-methyl-2-oxobutanoic acid <=> (R)-2,3-Dihydroxy-3-methylbutanoate. (R)-2,3-Dihydroxy-3-methylbutanoate + NADP+ <=> 3-Hydroxy-3-methyl-2-oxobutanoic acid + NADPH + H+ (R04440, EC 1.1.1.86). Catalysed by ketol-acid reductoisomerase: ilvC.
- Alternative to steps 2-3: (S)-2-Acetolactate => (R)-2,3-Dihydroxy-3-methylbutanoate. (R)-2,3-Dihydroxy-3-methylbutanoate + NADP+ <=> (S)-2-Acetolactate + NADPH + H+ (R04439, EC 1.1.1.86). Catalysed by ketol-acid reductoisomerase: ilvC.
Step 4: (R)-2,3-Dihydroxy-3-methylbutanoate <=> 3-Methyl-2-oxobutanoic acid. (R)-2,3-Dihydroxy-3-methylbutanoate <=> 3-Methyl-2-oxobutanoic acid + H2O (R04441, EC 4.2.1.9). Catalysed by dihydroxy-acid dehydratase: ilvD (EP23_06055).
Step 5: 3-Methyl-2-oxobutanoic acid <=> L-Valine. L-Valine + 2-Oxoglutarate <=> 3-Methyl-2-oxobutanoic acid + L-Glutamate (R01214, EC 2.6.1.42). Catalysed by branched-chain amino acid aminotransferase: EP23_11280.
Step 6: New starting compound: 2-Oxobutanoate <=> (S)-2-Aceto-2-hydroxybutanoate. Pyruvate + 2-Oxobutanoate <=> (S)-2-Aceto-2-hydroxybutanoate + CO2 (R08648, EC 2.2.1.6). Catalysed by acetolactate synthase I/II/III large subunit: ilvB; acetolactate synthase I/III small subunit: ilvN.
Step 7: (S)-2-Aceto-2-hydroxybutanoate <=> (R)-3-Hydroxy-3-methyl-2-oxopentanoate (R05069, EC 1.1.1.86). Catalysed by ketol-acid reductoisomerase: ilvC.
Step 8: (R)-3-Hydroxy-3-methyl-2-oxopentanoate <=> (R)-2,3-Dihydroxy-3-methylpentanoate. (R)-2,3-Dihydroxy-3-methylpentanoate + NADP+ <=> (R)-3-Hydroxy-3-methyl-2-oxopentanoate + NADPH + H+ (R05068, EC 1.1.1.86). Catalysed by ketol-acid reductoisomerase: ilvC.
Step 9: (R)-2,3-Dihydroxy-3-methylpentanoate <=> (S)-3-Methyl-2-oxopentanoic acid. (R)-2,3-Dihydroxy-3-methylpentanoate <=> (S)-3-Methyl-2-oxopentanoic acid + H2O (R05070, EC 4.2.1.9). Catalysed by dihydroxy-acid dehydratase: ilvD.
Step 10: (S)-3-Methyl-2-oxopentanoic acid <=> L-Isoleucine. L-Isoleucine + 2-Oxoglutarate <=> (S)-3-Methyl-2-oxopentanoic acid + L-Glutamate (R02199, EC 2.6.1.42). Catalysed by branched-chain amino acid aminotransferase: EP23_11280.

Riboflavin biosynthesis, plants and bacteria, GTP => riboflavin/FMN/FAD (module M00125, complete in this genome):
Step 1: GTP <=> 2,5-Diamino-6-(5-phospho-D-ribosylamino)pyrimidin-4(3H)-one. GTP + 4 H2O <=> Formate + 2,5-Diamino-6-(5-phospho-D-ribosylamino)pyrimidin-4(3H)-one + 2 Orthophosphate (R00425, EC 3.5.4.25). Catalysed by 3,4-dihydroxy 2-butanone 4-phosphate synthase / GTP cyclohydrolase II: EP23_04605.
Step 2: 2,5-Diamino-6-(5-phospho-D-ribosylamino)pyrimidin-4(3H)-one <=> 5-Amino-6-(5'-phosphoribosylamino)uracil. 2,5-Diamino-6-(5-phospho-D-ribosylamino)pyrimidin-4(3H)-one + H2O <=> 5-Amino-6-(5'-phosphoribosylamino)uracil + Ammonia (R03459, EC 3.5.4.26). Catalysed by diaminohydroxyphosphoribosylaminopyrimidine deaminase / 5-amino-6-(5-phosphoribosylamino)uracil reductase: ribD (EP23_04615).
Step 3: 5-Amino-6-(5'-phosphoribosylamino)uracil <=> 5-Amino-6-(5'-phospho-D-ribitylamino)uracil. 5-Amino-6-(5'-phospho-D-ribitylamino)uracil + NADP+ <=> 5-Amino-6-(5'-phosphoribosylamino)uracil + NADPH + H+ (R03458, EC 1.1.1.193). Catalysed by diaminohydroxyphosphoribosylaminopyrimidine deaminase / 5-amino-6-(5-phosphoribosylamino)uracil reductase: ribD.
Step 4: 5-Amino-6-(5'-phospho-D-ribitylamino)uracil <=> 5-Amino-6-(1-D-ribitylamino)uracil. 5-Amino-6-(5'-phospho-D-ribitylamino)uracil + H2O <=> 5-Amino-6-(1-D-ribitylamino)uracil + Orthophosphate (R07280, EC 3.1.3.104). Catalysed by 5-amino-6-(5-phospho-D-ribitylamino)uracil phosphatase: EP23_00570.
Step 5: New starting compound: D-Ribulose 5-phosphate <=> L-3,4-Dihydroxybutan-2-one 4-phosphate. D-Ribulose 5-phosphate <=> L-3,4-Dihydroxybutan-2-one 4-phosphate + Formate (R07281, EC 4.1.99.12). Catalysed by 3,4-dihydroxy 2-butanone 4-phosphate synthase / GTP cyclohydrolase II: EP23_04605.
Step 6: 5-Amino-6-(1-D-ribitylamino)uracil + L-3,4-Dihydroxybutan-2-one 4-phosphate <=> 6,7-Dimethyl-8-(D-ribityl)lumazine. 5-Amino-6-(1-D-ribitylamino)uracil + L-3,4-Dihydroxybutan-2-one 4-phosphate <=> 6,7-Dimethyl-8-(D-ribityl)lumazine + 2 H2O + Orthophosphate (R04457, EC 2.5.1.78). Catalysed by 6,7-dimethyl-8-ribityllumazine synthase: EP23_04600.
Step 7: 6,7-Dimethyl-8-(D-ribityl)lumazine <=> Riboflavin. 2 6,7-Dimethyl-8-(D-ribityl)lumazine <=> Riboflavin + 5-Amino-6-(1-D-ribitylamino)uracil (R00066, EC 2.5.1.9). Catalysed by riboflavin synthase: EP23_04610.
Step 8: Riboflavin <=> FMN. ATP + Riboflavin <=> ADP + FMN (R00549, EC 2.7.1.26). Catalysed by riboflavin kinase / FMN adenylyltransferase: EP23_02395.
Step 9: FMN <=> FAD. ATP + FMN <=> Diphosphate + FAD (R00161, EC 2.7.7.2). Catalysed by riboflavin kinase / FMN adenylyltransferase: EP23_02395.

Menaquinone biosynthesis, chorismate (+ polyprenyl-PP) => menaquinol (module M00116, complete in this genome):
Step 1: Chorismate <=> Isochorismate (R01717, EC 5.4.4.2). Catalysed by menaquinone-specific isochorismate synthase: EP23_01285.
Step 2: Isochorismate <=> 2-Succinyl-5-enolpyruvyl-6-hydroxy-3-cyclohexene-1-carboxylate. Isochorismate + 2-Oxoglutarate <=> 2-Succinyl-5-enolpyruvyl-6-hydroxy-3-cyclohexene-1-carboxylate + CO2 (R08165, EC 2.2.1.9). Catalysed by 2-succinyl-5-enolpyruvyl-6-hydroxy-3-cyclohexene-1-carboxylate synthase: menD (EP23_01290).
Step 3: 2-Succinyl-5-enolpyruvyl-6-hydroxy-3-cyclohexene-1-carboxylate <=> (1R,6R)-6-Hydroxy-2-succinylcyclohexa-2,4-diene-1-carboxylate. 2-Succinyl-5-enolpyruvyl-6-hydroxy-3-cyclohexene-1-carboxylate <=> (1R,6R)-6-Hydroxy-2-succinylcyclohexa-2,4-diene-1-carboxylate + Pyruvate (R08166, EC 4.2.99.20). Catalysed by 2-succinyl-6-hydroxy-2,4-cyclohexadiene-1-carboxylate synthase: menH (EP23_01295).
Step 4: (1R,6R)-6-Hydroxy-2-succinylcyclohexa-2,4-diene-1-carboxylate <=> 2-Succinylbenzoate. 2-Succinylbenzoate + H2O <=> (1R,6R)-6-Hydroxy-2-succinylcyclohexa-2,4-diene-1-carboxylate (R04031, EC 4.2.1.113). Catalysed by o-succinylbenzoate synthase: menC (EP23_04705).
Step 5: 2-Succinylbenzoate <=> 2-Succinylbenzoyl-CoA. ATP + 2-Succinylbenzoate + CoA <=> AMP + Diphosphate + 2-Succinylbenzoyl-CoA (R04030, EC 6.2.1.26). Catalysed by o-succinylbenzoate---CoA ligase: menE (EP23_04710).
Step 6: 2-Succinylbenzoyl-CoA <=> 1,4-Dihydroxy-2-naphthoyl-CoA. 2-Succinylbenzoyl-CoA <=> 1,4-Dihydroxy-2-naphthoyl-CoA + H2O (R07263, EC 4.1.3.36). Catalysed by naphthoate synthase: menB (EP23_01300).
Step 7: 1,4-Dihydroxy-2-naphthoyl-CoA <=> 1,4-Dihydroxy-2-naphthoate. 1,4-Dihydroxy-2-naphthoyl-CoA + H2O <=> 1,4-Dihydroxy-2-naphthoate + CoA (R07262, EC 3.1.2.28). Catalysed by 1,4-dihydroxy-2-naphthoyl-CoA hydrolase: EP23_00425.
Step 8: 1,4-Dihydroxy-2-naphthoate + all-trans-Polyprenyl diphosphate <=> Demethylmenaquinol. all-trans-Polyprenyl diphosphate + 1,4-Dihydroxy-2-naphthoate <=> Demethylmenaquinol + Diphosphate + CO2 (R10757, EC 2.5.1.74). Catalysed by 1,4-dihydroxy-2-naphthoate polyprenyltransferase: EP23_01280.
Step 9: Demethylmenaquinol <=> Menaquinol. Demethylmenaquinol + S-Adenosyl-L-methionine <=> Menaquinol + S-Adenosyl-L-homocysteine (R09736, EC 2.1.1.163). Catalysed by demethylmenaquinone methyltransferase / 2-methoxy-6-polyprenyl-1,4-benzoquinol methylase: EP23_03240.

C5 isoprenoid biosynthesis, non-mevalonate pathway (module M00096, complete in this genome):
Step 1: D-Glyceraldehyde 3-phosphate + Pyruvate <=> 1-Deoxy-D-xylulose 5-phosphate. Pyruvate + D-Glyceraldehyde 3-phosphate <=> 1-Deoxy-D-xylulose 5-phosphate + CO2 (R05636, EC 2.2.1.7). Catalysed by 1-deoxy-D-xylulose-5-phosphate synthase: EP23_03445.
Step 2: 1-Deoxy-D-xylulose 5-phosphate <=> 2-C-Methyl-D-erythritol 4-phosphate. 2-C-Methyl-D-erythritol 4-phosphate + NADP+ <=> 1-Deoxy-D-xylulose 5-phosphate + NADPH + H+ (R05688, EC 1.1.1.267). Catalysed by 1-deoxy-D-xylulose-5-phosphate reductoisomerase: EP23_02335.
Step 3: 2-C-Methyl-D-erythritol 4-phosphate <=> 4-(Cytidine 5'-diphospho)-2-C-methyl-D-erythritol. 2-C-Methyl-D-erythritol 4-phosphate + CTP <=> 4-(Cytidine 5'-diphospho)-2-C-methyl-D-erythritol + Diphosphate (R05633, EC 2.7.7.60). Catalysed by 2-C-methyl-D-erythritol 4-phosphate cytidylyltransferase: ispD (EP23_11150).
Step 4: 4-(Cytidine 5'-diphospho)-2-C-methyl-D-erythritol <=> 2-Phospho-4-(cytidine 5'-diphospho)-2-C-methyl-D-erythritol. 4-(Cytidine 5'-diphospho)-2-C-methyl-D-erythritol + ATP <=> 2-Phospho-4-(cytidine 5'-diphospho)-2-C-methyl-D-erythritol + ADP (R05634, EC 2.7.1.148). Catalysed by 4-diphosphocytidyl-2-C-methyl-D-erythritol kinase: EP23_10910.
Step 5: 2-Phospho-4-(cytidine 5'-diphospho)-2-C-methyl-D-erythritol <=> 2-C-Methyl-D-erythritol 2,4-cyclodiphosphate. 2-Phospho-4-(cytidine 5'-diphospho)-2-C-methyl-D-erythritol <=> 2-C-Methyl-D-erythritol 2,4-cyclodiphosphate + CMP (R05637, EC 4.6.1.12). Catalysed by 2-C-methyl-D-erythritol 2,4-cyclodiphosphate synthase: EP23_11155.
Step 6: 2-C-Methyl-D-erythritol 2,4-cyclodiphosphate <=> 1-Hydroxy-2-methyl-2-butenyl 4-diphosphate. 2-C-Methyl-D-erythritol 2,4-cyclodiphosphate + 2 Reduced ferredoxin <=> 1-Hydroxy-2-methyl-2-butenyl 4-diphosphate + H2O + 2 Oxidized ferredoxin (R08689, EC 1.17.7.1). Catalysed by (E)-4-hydroxy-3-methylbut-2-enyl-diphosphate synthase: ispG (EP23_03630). Alternatively: 1-Hydroxy-2-methyl-2-butenyl 4-diphosphate + H2O + Oxidized flavodoxin <=> 2-C-Methyl-D-erythritol 2,4-cyclodiphosphate + Reduced flavodoxin (R10859, EC 1.17.7.3). Catalysed by (E)-4-hydroxy-3-methylbut-2-enyl-diphosphate synthase: ispG.
Step 7: 1-Hydroxy-2-methyl-2-butenyl 4-diphosphate <=> Isopentenyl diphosphate. 1-Hydroxy-2-methyl-2-butenyl 4-diphosphate + 2 Reduced ferredoxin + 2 H+ <=> Isopentenyl diphosphate + 2 Oxidized ferredoxin + H2O (R05884, EC 1.17.7.4). Catalysed by 4-hydroxy-3-methylbut-2-en-1-yl diphosphate reductase: EP23_03660.
Step 8: Isopentenyl diphosphate <=> Dimethylallyl diphosphate (R01123, EC 5.3.3.2). Catalysed by isopentenyl-diphosphate Delta-isomerase: EP23_07450.

Siroheme biosynthesis, glutamyl-tRNA => siroheme (module M00846, complete in this genome):
Step 1: L-Glutamyl-tRNA(Glu) <=> (S)-4-Amino-5-oxopentanoate. L-Glutamyl-tRNA(Glu) + NADPH + H+ <=> (S)-4-Amino-5-oxopentanoate + tRNA(Glu) + NADP+ (R04109, EC 1.2.1.70). Catalysed by glutamyl-tRNA reductase: EP23_04150.
Step 2: (S)-4-Amino-5-oxopentanoate <=> 5-Aminolevulinate. 5-Aminolevulinate <=> (S)-4-Amino-5-oxopentanoate (R02272, EC 5.4.3.8). Catalysed by glutamate-1-semialdehyde 2,1-aminomutase: hemL (EP23_04125), EP23_05480.
Step 3: 5-Aminolevulinate <=> Porphobilinogen. 2 5-Aminolevulinate <=> Porphobilinogen + 2 H2O (R00036, EC 4.2.1.24). Catalysed by porphobilinogen synthase: hemB (EP23_04130).
Step 4: Porphobilinogen <=> Hydroxymethylbilane. 4 Porphobilinogen + H2O <=> Hydroxymethylbilane + 4 Ammonia (R00084, EC 2.5.1.61). Catalysed by hydroxymethylbilane synthase: hemC (EP23_04140).
Step 5: Hydroxymethylbilane <=> Uroporphyrinogen III. Hydroxymethylbilane <=> Uroporphyrinogen III + H2O (R03165, EC 4.2.1.75). Catalysed by uroporphyrinogen-III synthase: EP23_04135.
Step 6: Uroporphyrinogen III <=> Precorrin 2. 2 S-Adenosyl-L-methionine + Uroporphyrinogen III <=> 2 S-Adenosyl-L-homocysteine + Precorrin 2 (R03194, EC 2.1.1.107). Catalysed by uroporphyrin-III C-methyltransferase: cobA (EP23_07680).
Step 7: Precorrin 2 <=> Sirohydrochlorin. Precorrin 2 + NAD+ <=> Sirohydrochlorin + NADH + H+ (R03947, EC 1.3.1.76). Catalysed by precorrin-2 dehydrogenase: EP23_07695.
Step 8: Sirohydrochlorin <=> Siroheme. Siroheme + 2 H+ <=> Fe2+ + Sirohydrochlorin (R02864, EC 4.99.1.4). Catalysed by sirohydrochlorin ferrochelatase: EP23_07700.

Shikimate pathway, phosphoenolpyruvate + erythrose-4P => chorismate (module M00022, complete in this genome):
Step 1: Phosphoenolpyruvate + D-Erythrose 4-phosphate <=> 2-Dehydro-3-deoxy-D-arabino-heptonate 7-phosphate. Phosphoenolpyruvate + D-Erythrose 4-phosphate + H2O <=> 2-Dehydro-3-deoxy-D-arabino-heptonate 7-phosphate + Orthophosphate (R01826, EC 2.5.1.54). Catalysed by 3-deoxy-7-phosphoheptulonate synthase / chorismate mutase: EP23_04455.
Step 2: 2-Dehydro-3-deoxy-D-arabino-heptonate 7-phosphate <=> 3-Dehydroquinate. 2-Dehydro-3-deoxy-D-arabino-heptonate 7-phosphate <=> 3-Dehydroquinate + Orthophosphate (R03083, EC 4.2.3.4). Catalysed by 3-dehydroquinate synthase: EP23_03220.
Step 3: 3-Dehydroquinate <=> 3-Dehydroshikimate. 3-Dehydroquinate <=> 3-Dehydroshikimate + H2O (R03084, EC 4.2.1.10). Catalysed by 3-dehydroquinate dehydratase I: aroD (EP23_00225).
Step 4: 3-Dehydroshikimate <=> Shikimate. Shikimate + NADP+ <=> 3-Dehydroshikimate + NADPH + H+ (R02413, EC 1.1.1.25). Catalysed by shikimate dehydrogenase: aroE (EP23_03845).
Step 5: Shikimate <=> Shikimate 3-phosphate. ATP + Shikimate <=> ADP + Shikimate 3-phosphate (R02412, EC 2.7.1.71). Catalysed by shikimate kinase: EP23_03530.
Step 6: Shikimate 3-phosphate <=> 5-O-(1-Carboxyvinyl)-3-phosphoshikimate. Phosphoenolpyruvate + Shikimate 3-phosphate <=> Orthophosphate + 5-O-(1-Carboxyvinyl)-3-phosphoshikimate (R03460, EC 2.5.1.19). Catalysed by 3-phosphoshikimate 1-carboxyvinyltransferase: aroA (EP23_03215).
Step 7: 5-O-(1-Carboxyvinyl)-3-phosphoshikimate <=> Chorismate. 5-O-(1-Carboxyvinyl)-3-phosphoshikimate <=> Chorismate + Orthophosphate (R01714, EC 4.2.3.5). Catalysed by chorismate synthase: aroC (EP23_03225).

Staphyloferrin B biosynthesis, L-serine => staphyloferrin B (module M00875, complete in this genome):
Step 1: L-Serine <=> O-Phospho-L-serine. ATP + L-Serine <=> ADP + O-Phospho-L-serine (R12344, EC 2.7.1.225). Catalysed by L-serine kinase (ATP) / ParB family transcriptional regulator, heme-responsive regulator: sbnI (EP23_09730).
Step 2: O-Phospho-L-serine <=> N-[(2S)-2-Amino-2-carboxyethyl]-L-glutamate. O-Phospho-L-serine + L-Glutamate <=> N-[(2S)-2-Amino-2-carboxyethyl]-L-glutamate + Orthophosphate (R11705, EC 2.5.1.140). Catalysed by N-(2-amino-2-carboxyethyl)-L-glutamate synthase: sbnA (EP23_09770).
Step 3: N-[(2S)-2-Amino-2-carboxyethyl]-L-glutamate <=> L-2,3-Diaminopropanoate. N-[(2S)-2-Amino-2-carboxyethyl]-L-glutamate + NAD+ + H2O <=> 2-Oxoglutarate + L-2,3-Diaminopropanoate + NADH + H+ (R11655, EC 1.5.1.51). Catalysed by N-[(2S)-2-amino-2-carboxyethyl]-L-glutamate dehydrogenase: sbnB (EP23_09765).
Step 4: L-2,3-Diaminopropanoate + Citrate <=> 2-[(L-Alanin-3-ylcarbamoyl)methyl]-2-hydroxybutanedioate. ATP + L-2,3-Diaminopropanoate + Citrate <=> AMP + Diphosphate + 2-[(L-Alanin-3-ylcarbamoyl)methyl]-2-hydroxybutanedioate (R12308, EC 6.3.2.54). Catalysed by L-2,3-diaminopropanoate---citrate ligase: EP23_09750.
Step 5: 2-[(L-Alanin-3-ylcarbamoyl)methyl]-2-hydroxybutanedioate <=> 2-[(2-Aminoethylcarbamoyl)methyl]-2-hydroxybutanedioate. 2-[(L-Alanin-3-ylcarbamoyl)methyl]-2-hydroxybutanedioate <=> 2-[(2-Aminoethylcarbamoyl)methyl]-2-hydroxybutanedioate + CO2 (R12309, EC 4.1.1.117). Catalysed by 2-[(L-alanin-3-ylcarbamoyl)methyl]-2-hydroxybutanedioate decarboxylase: EP23_09735.
Step 6: 2-[(2-Aminoethylcarbamoyl)methyl]-2-hydroxybutanedioate <=> 2-[(L-Alanin-3-ylcarbamoyl)methyl]-3-(2-aminoethylcarbamoyl)-2-hydroxypropanoate. ATP + 2-[(2-Aminoethylcarbamoyl)methyl]-2-hydroxybutanedioate + L-2,3-Diaminopropanoate <=> AMP + Diphosphate + 2-[(L-Alanin-3-ylcarbamoyl)methyl]-3-(2-aminoethylcarbamoyl)-2-hydroxypropanoate (R12311, EC 6.3.2.55). Catalysed by 2-[(L-alanin-3-ylcarbamoyl)methyl]-3-(2-aminoethylcarbamoyl)-2-hydroxypropanoate/diaminobutyryl-citryl-ethanolamine synthase: sbnF (EP23_09745).
Step 7: 2-[(L-Alanin-3-ylcarbamoyl)methyl]-3-(2-aminoethylcarbamoyl)-2-hydroxypropanoate <=> Staphyloferrin B. ATP + 2-[(L-Alanin-3-ylcarbamoyl)methyl]-3-(2-aminoethylcarbamoyl)-2-hydroxypropanoate + 2-Oxoglutarate <=> AMP + Diphosphate + Staphyloferrin B (R12312, EC 6.3.2.56). Catalysed by staphyloferrin B/achromobactin synthase: sbnC (EP23_09760).

Tryptophan biosynthesis, chorismate => tryptophan (module M00023, complete in this genome):
Step 1: Chorismate <=> Anthranilate. Chorismate + Ammonia <=> Anthranilate + Pyruvate + H2O (R00985, EC 4.1.3.27). Catalysed by anthranilate synthase component I: EP23_07920; anthranilate synthase component II: EP23_07915. Alternatively: Chorismate + L-Glutamine <=> Anthranilate + Pyruvate + L-Glutamate (R00986, EC 4.1.3.27). Catalysed by anthranilate synthase component I: EP23_07920; anthranilate synthase component II: EP23_07915.
Step 2: Anthranilate <=> N-(5-Phospho-D-ribosyl)anthranilate. N-(5-Phospho-D-ribosyl)anthranilate + Diphosphate <=> Anthranilate + 5-Phospho-alpha-D-ribose 1-diphosphate (R01073, EC 2.4.2.18). Catalysed by anthranilate phosphoribosyltransferase: trpD (EP23_07910).
Step 3: N-(5-Phospho-D-ribosyl)anthranilate <=> 1-(2-Carboxyphenylamino)-1-deoxy-D-ribulose 5-phosphate (R03509, EC 5.3.1.24). Catalysed by phosphoribosylanthranilate isomerase: EP23_07900.
Step 4: 1-(2-Carboxyphenylamino)-1-deoxy-D-ribulose 5-phosphate <=> Indoleglycerol phosphate. 1-(2-Carboxyphenylamino)-1-deoxy-D-ribulose 5-phosphate <=> Indoleglycerol phosphate + CO2 + H2O (R03508, EC 4.1.1.48). Catalysed by indole-3-glycerol phosphate synthase: trpC (EP23_07905).
Step 5: Indoleglycerol phosphate <=> L-Tryptophan. L-Serine + Indoleglycerol phosphate <=> L-Tryptophan + D-Glyceraldehyde 3-phosphate + H2O (R02722, EC 4.2.1.20). Catalysed by tryptophan synthase alpha chain: EP23_07890; tryptophan synthase beta chain: trpB (EP23_07895).

Threonine biosynthesis, aspartate => homoserine => threonine (module M00018, complete in this genome):
Step 1: L-Aspartate <=> 4-Phospho-L-aspartate. ATP + L-Aspartate <=> ADP + 4-Phospho-L-aspartate (R00480, EC 2.7.2.4). Catalysed by aspartate kinase: EP23_02660.
Step 2: 4-Phospho-L-aspartate <=> L-Aspartate 4-semialdehyde. L-Aspartate 4-semialdehyde + Orthophosphate + NADP+ <=> 4-Phospho-L-aspartate + NADPH + H+ (R02291, EC 1.2.1.11). Catalysed by aspartate-semialdehyde dehydrogenase: EP23_02915.
Step 3: L-Aspartate 4-semialdehyde <=> L-Homoserine. L-Homoserine + NAD+ <=> L-Aspartate 4-semialdehyde + NADH + H+ (R01773, EC 1.1.1.3). Catalysed by homoserine dehydrogenase: EP23_02665. Alternatively: L-Homoserine + NADP+ <=> L-Aspartate 4-semialdehyde + NADPH + H+ (R01775, EC 1.1.1.3). Catalysed by homoserine dehydrogenase: EP23_02665.
Step 4: L-Homoserine <=> O-Phospho-L-homoserine. ATP + L-Homoserine <=> ADP + O-Phospho-L-homoserine (R01771, EC 2.7.1.39). Catalysed by homoserine kinase: EP23_02675.
Step 5: O-Phospho-L-homoserine <=> L-Threonine. O-Phospho-L-homoserine + H2O <=> L-Threonine + Orthophosphate (R01466, EC 4.2.3.1). Catalysed by threonine synthase: EP23_02670.

Pantothenate biosynthesis, valine/L-aspartate => pantothenate (module M00119, complete in this genome):
Step 1: L-Valine <=> 3-Methyl-2-oxobutanoic acid. Reaction R01214 (EP23_11280), as in step 5 of module M00019.
Step 2: 3-Methyl-2-oxobutanoic acid <=> 2-Dehydropantoate. 5,10-Methylenetetrahydrofolate + 3-Methyl-2-oxobutanoic acid + H2O <=> Tetrahydrofolate + 2-Dehydropantoate (R01226, EC 2.1.2.11). Catalysed by 3-methyl-2-oxobutanoate hydroxymethyltransferase: panB (EP23_10590).
Step 3: 2-Dehydropantoate <=> (R)-Pantoate. (R)-Pantoate + NADP+ <=> 2-Dehydropantoate + NADPH + H+ (R02472, EC 1.1.1.169). Catalysed by 2-dehydropantoate 2-reductase: EP23_08655, EP23_10585.
Step 4: New starting compound: L-Aspartate <=> beta-Alanine. L-Aspartate <=> beta-Alanine + CO2 (R00489, EC 4.1.1.11). Catalysed by aspartate 1-decarboxylase: EP23_10600.
Step 5: (R)-Pantoate + beta-Alanine <=> Pantothenate. ATP + (R)-Pantoate + beta-Alanine <=> AMP + Diphosphate + Pantothenate (R02473, EC 6.3.2.1). Catalysed by pantoate--beta-alanine ligase: EP23_10595.

Leucine biosynthesis, 2-oxoisovalerate => 2-oxoisocaproate (module M00432, complete in this genome):
Step 1: 3-Methyl-2-oxobutanoic acid + Acetyl-CoA <=> alpha-Isopropylmalate. alpha-Isopropylmalate + CoA <=> Acetyl-CoA + 3-Methyl-2-oxobutanoic acid + H2O (R01213, EC 2.3.3.13). Catalysed by 2-isopropylmalate synthase: EP23_06075.
Step 2: alpha-Isopropylmalate <=> (2R,3S)-3-Isopropylmalate. alpha-Isopropylmalate <=> 2-Isopropylmaleate + H2O (R03968, EC 4.2.1.33). Catalysed by 3-isopropylmalate/(R)-2-methylmalate dehydratase large subunit: leuC (EP23_06085); 3-isopropylmalate/(R)-2-methylmalate dehydratase small subunit: leuD (EP23_06090). Then: (2R,3S)-3-Isopropylmalate <=> 2-Isopropylmaleate + H2O (R04001, EC 4.2.1.33). Catalysed by 3-isopropylmalate/(R)-2-methylmalate dehydratase large subunit: leuC; 3-isopropylmalate/(R)-2-methylmalate dehydratase small subunit: leuD.
Step 3: (2R,3S)-3-Isopropylmalate => 4-Methyl-2-oxopentanoate. (2R,3S)-3-Isopropylmalate + NAD+ <=> (2S)-2-Isopropyl-3-oxosuccinate + NADH + H+ (R04426, EC 1.1.1.85). Catalysed by 3-isopropylmalate dehydrogenase: leuB (EP23_06080). Then: 4-Methyl-2-oxopentanoate + CO2 <=> (2S)-2-Isopropyl-3-oxosuccinate (R01652). Non-enzymatic.

C10-C20 isoprenoid biosynthesis, bacteria (module M00364, complete in this genome):
Step 1: Dimethylallyl diphosphate + Isopentenyl diphosphate <=> Geranyl diphosphate. Dimethylallyl diphosphate + Isopentenyl diphosphate <=> Diphosphate + Geranyl diphosphate (R01658, EC 2.5.1.1). Catalysed by geranylgeranyl diphosphate synthase, type II: EP23_03450.
Step 2: Geranyl diphosphate + Isopentenyl diphosphate <=> trans,trans-Farnesyl diphosphate. Geranyl diphosphate + Isopentenyl diphosphate <=> Diphosphate + trans,trans-Farnesyl diphosphate (R02003, EC 2.5.1.10). Catalysed by geranylgeranyl diphosphate synthase, type II: EP23_03450.
Step 3: trans,trans-Farnesyl diphosphate + Isopentenyl diphosphate <=> Geranylgeranyl diphosphate. trans,trans-Farnesyl diphosphate + Isopentenyl diphosphate <=> Diphosphate + Geranylgeranyl diphosphate (R02061, EC 2.5.1.29). Catalysed by geranylgeranyl diphosphate synthase, type II: EP23_03450.

Staphyloferrin A biosynthesis, L-ornithine => staphyloferrin A (module M00876, complete in this genome):
Step 1: L-Ornithine <=> D-Ornithine (R00672, EC 5.1.1.12). Catalysed by ornithine racemase: EP23_06665.
Step 2: D-Ornithine + Citrate <=> N5-Citryl-D-ornithine. D-Ornithine + Citrate + ATP <=> N5-Citryl-D-ornithine + AMP + Diphosphate (R12353, EC 6.3.2.58). Catalysed by D-ornithine---citrate ligase: EP23_06680.
Step 3: N5-Citryl-D-ornithine + Citrate <=> Staphyloferrin A. N5-Citryl-D-ornithine + Citrate + ATP <=> Staphyloferrin A + AMP + Diphosphate (R12354, EC 6.3.2.57). Catalysed by staphyloferrin A synthase: EP23_06670.

Cysteine biosynthesis, serine => cysteine (module M00021, complete in this genome):
Step 1: L-Serine <=> O-Acetyl-L-serine. L-Serine + Acetyl-CoA <=> O-Acetyl-L-serine + CoA (R00586, EC 2.3.1.30). Catalysed by serine O-acetyltransferase: cysE (EP23_11165).
Step 2: O-Acetyl-L-serine + Hydrogen sulfide <=> L-Cysteine. O-Acetyl-L-serine + Hydrogen sulfide <=> L-Cysteine + Acetate (R00897, EC 2.5.1.47). Catalysed by cysteine synthase: cysK (EP23_11000).

Histidine biosynthesis, PRPP => histidine (module M00026, partly present):
Step 1: 5-Phospho-alpha-D-ribose 1-diphosphate <=> 1-(5-Phospho-D-ribosyl)-ATP. 1-(5-Phospho-D-ribosyl)-ATP + Diphosphate <=> ATP + 5-Phospho-alpha-D-ribose 1-diphosphate (R01071, EC 2.4.2.17). Catalysed by ATP phosphoribosyltransferase: EP23_08410.
Step 2: 1-(5-Phospho-D-ribosyl)-ATP <=> Phosphoribosyl-AMP. 1-(5-Phospho-D-ribosyl)-ATP + H2O <=> Phosphoribosyl-AMP + Diphosphate (R04035, EC 3.6.1.31). Catalysed by phosphoribosyl-AMP cyclohydrolase / phosphoribosyl-ATP pyrophosphohydrolase: EP23_08445.
Step 3: Phosphoribosyl-AMP <=> 5-(5-Phospho-D-ribosylaminoformimino)-1-(5-phosphoribosyl)-imidazole-4-carboxamide. Phosphoribosyl-AMP + H2O <=> 5-(5-Phospho-D-ribosylaminoformimino)-1-(5-phosphoribosyl)-imidazole-4-carboxamide (R04037, EC 3.5.4.19). Catalysed by phosphoribosyl-AMP cyclohydrolase / phosphoribosyl-ATP pyrophosphohydrolase: EP23_08445.
Step 4: 5-(5-Phospho-D-ribosylaminoformimino)-1-(5-phosphoribosyl)-imidazole-4-carboxamide <=> N-(5'-Phospho-D-1'-ribulosylformimino)-5-amino-1-(5''-phospho-D-ribosyl)-4-imidazolecarboxamide (R04640, EC 5.3.1.16). Catalysed by phosphoribosylformimino-5-aminoimidazole carboxamide ribotide isomerase: EP23_08435.
Step 5: N-(5'-Phospho-D-1'-ribulosylformimino)-5-amino-1-(5''-phospho-D-ribosyl)-4-imidazolecarboxamide <=> D-erythro-1-(Imidazol-4-yl)glycerol 3-phosphate. N-(5'-Phospho-D-1'-ribulosylformimino)-5-amino-1-(5''-phospho-D-ribosyl)-4-imidazolecarboxamide + L-Glutamine <=> D-erythro-1-(Imidazol-4-yl)glycerol 3-phosphate + 1-(5'-Phosphoribosyl)-5-amino-4-imidazolecarboxamide + L-Glutamate (R04558, EC 4.3.2.10). Catalysed by imidazole glycerol-phosphate synthase subunit HisF: hisF (EP23_08440); imidazole glycerol-phosphate synthase subunit HisH: hisH (EP23_08430).
Step 6: D-erythro-1-(Imidazol-4-yl)glycerol 3-phosphate <=> 3-(Imidazol-4-yl)-2-oxopropyl phosphate. D-erythro-1-(Imidazol-4-yl)glycerol 3-phosphate <=> 3-(Imidazol-4-yl)-2-oxopropyl phosphate + H2O (R03457, EC 4.2.1.19). Catalysed by imidazoleglycerol-phosphate dehydratase: hisB (EP23_08425).
Step 7: 3-(Imidazol-4-yl)-2-oxopropyl phosphate <=> L-Histidinol phosphate. L-Histidinol phosphate + 2-Oxoglutarate <=> 3-(Imidazol-4-yl)-2-oxopropyl phosphate + L-Glutamate (R03243, EC 2.6.1.9). Catalysed by histidinol-phosphate aminotransferase: EP23_08420, hisC (EP23_12045).
Step 8: L-Histidinol phosphate <=> L-Histidinol. Reaction R03013. No gene is listed for this step.
Step 9: L-Histidinol <=> L-Histidinal. L-Histidinol + NAD+ <=> L-Histidinal + NADH + H+ (R03012, EC 1.1.1.23). Catalysed by histidinol dehydrogenase: hisD (EP23_08415).
Step 10: L-Histidinal <=> L-Histidine. L-Histidinal + H2O + NAD+ <=> L-Histidine + NADH + H+ (R01163, EC 1.1.1.23). Catalysed by histidinol dehydrogenase: hisD.

Heme biosynthesis, plants and bacteria, glutamate => heme (module M00121, partly present):
Step 1: L-Glutamate <=> L-Glutamyl-tRNA(Glu). Reaction R05578. No gene is listed for this step.
Step 2: L-Glutamyl-tRNA(Glu) <=> (S)-4-Amino-5-oxopentanoate. Reaction R04109 (EP23_04150), as in step 1 of module M00846.
Step 3: (S)-4-Amino-5-oxopentanoate <=> 5-Aminolevulinate. Reaction R02272 (hemL, EP23_05480), as in step 2 of module M00846.
Step 4: 5-Aminolevulinate <=> Porphobilinogen. Reaction R00036 (hemB), as in step 3 of module M00846.
Step 5: Porphobilinogen <=> Hydroxymethylbilane. Reaction R00084 (hemC), as in step 4 of module M00846.
Step 6: Hydroxymethylbilane <=> Uroporphyrinogen III. Reaction R03165 (EP23_04135), as in step 5 of module M00846.
Step 7: Uroporphyrinogen III <=> Coproporphyrinogen III. Uroporphyrinogen III <=> Coproporphyrinogen III + 4 CO2 (R03197, EC 4.1.1.37). Catalysed by uroporphyrinogen decarboxylase: hemE (EP23_05110).
Step 8: Coproporphyrinogen III <=> Protoporphyrinogen IX. Reaction R03220 or R06895. No gene is listed for this step.
Step 9: Protoporphyrinogen IX <=> Protoporphyrin. Protoporphyrinogen IX + 3 Oxygen <=> Protoporphyrin + 3 Hydrogen peroxide (R03222, EC 1.3.3.4). Catalysed by protoporphyrinogen/coproporphyrinogen III oxidase: EP23_05100.
Step 10: Protoporphyrin <=> Heme. Protoporphyrin + Fe2+ <=> Heme + 2 H+ (R00310, EC 4.98.1.1). Catalysed by protoporphyrin/coproporphyrin ferrochelatase: hemH (EP23_05105).

Lysine biosynthesis, DAP aminotransferase pathway, aspartate => lysine (module M00527, partly present):
Step 1: L-Aspartate <=> 4-Phospho-L-aspartate. Reaction R00480 (EP23_02660), as in step 1 of module M00018.
Step 2: 4-Phospho-L-aspartate <=> L-Aspartate 4-semialdehyde. Reaction R02291 (EP23_02915), as in step 2 of module M00018.
Step 3: L-Aspartate 4-semialdehyde <=> (2S,4S)-4-Hydroxy-2,3,4,5-tetrahydrodipicolinate. L-Aspartate 4-semialdehyde + Pyruvate <=> (2S,4S)-4-Hydroxy-2,3,4,5-tetrahydrodipicolinate + H2O (R10147, EC 4.3.3.7). Catalysed by 4-hydroxy-tetrahydrodipicolinate synthase: EP23_02920.
Step 4: (2S,4S)-4-Hydroxy-2,3,4,5-tetrahydrodipicolinate <=> 2,3,4,5-Tetrahydrodipicolinate. 2,3,4,5-Tetrahydrodipicolinate + NAD+ + H2O <=> (2S,4S)-4-Hydroxy-2,3,4,5-tetrahydrodipicolinate + NADH + H+ (R04198, EC 1.17.1.8). Catalysed by 4-hydroxy-tetrahydrodipicolinate reductase: EP23_02925. Alternatively: 2,3,4,5-Tetrahydrodipicolinate + NADP+ + H2O <=> (2S,4S)-4-Hydroxy-2,3,4,5-tetrahydrodipicolinate + NADPH + H+ (R04199, EC 1.17.1.8). Catalysed by 4-hydroxy-tetrahydrodipicolinate reductase: EP23_02925.
Step 5: 2,3,4,5-Tetrahydrodipicolinate <=> LL-2,6-Diaminoheptanedioate. Reaction R07613. No gene is listed for this step.
Step 6: LL-2,6-Diaminoheptanedioate <=> meso-2,6-Diaminoheptanedioate. Reaction R02735. No gene is listed for this step.
Step 7: meso-2,6-Diaminoheptanedioate <=> L-Lysine. meso-2,6-Diaminoheptanedioate <=> L-Lysine + CO2 (R00451, EC 4.1.1.20). Catalysed by diaminopimelate decarboxylase: lysA (EP23_02945).

Ornithine-ammonia cycle (module M00978, partly present):
Step 1: Ammonia <=> L-Glutamine. ATP + L-Glutamate + Ammonia <=> ADP + Orthophosphate + L-Glutamine (R00253, EC 6.3.1.2). Catalysed by glutamine synthetase: glnA (EP23_02595), EP23_08875.
Step 2: L-Glutamine <=> Carbamoyl phosphate. 2 ATP + L-Glutamine + HCO3- + H2O <=> 2 ADP + Orthophosphate + L-Glutamate + Carbamoyl phosphate (R00575, EC 6.3.5.5). Catalysed by carbamoyl-phosphate synthase large subunit: carB (EP23_02010); carbamoyl-phosphate synthase small subunit: carA (EP23_02005).
Step 3: Carbamoyl phosphate <=> L-Citrulline. Carbamoyl phosphate + L-Ornithine <=> Orthophosphate + L-Citrulline (R01398, EC 2.1.3.3). Catalysed by ornithine carbamoyltransferase: argF (EP23_08455), argF (EP23_09235), argF (EP23_09335).
Step 4: L-Citrulline <=> N-(L-Arginino)succinate. ATP + L-Citrulline + L-Aspartate <=> AMP + Diphosphate + N-(L-Arginino)succinate (R01954, EC 6.3.4.5). Catalysed by argininosuccinate synthase: EP23_00525.
Step 5: N-(L-Arginino)succinate <=> L-Arginine. N-(L-Arginino)succinate <=> Fumarate + L-Arginine (R01086, EC 4.3.2.1). Catalysed by argininosuccinate lyase: argH (EP23_00520).
Step 6: L-Arginine <=> CO2 + Ammonia. Reaction R13308. No gene is listed for this step.

Glyoxylate cycle (module M00012, partly present):
Step 1: Acetyl-CoA + Oxaloacetate <=> Citrate. Citrate + CoA <=> Acetyl-CoA + H2O + Oxaloacetate (R00351, EC 2.3.3.1, 2.3.3.5). Catalysed by citrate synthase: EP23_04255.
Step 2: Citrate <=> cis-Aconitate. Citrate <=> cis-Aconitate + H2O (R01325, EC 4.2.1.3). Catalysed by aconitate hydratase: acnA (EP23_02790).
Step 3: cis-Aconitate <=> Isocitrate. Isocitrate <=> cis-Aconitate + H2O (R01900, EC 4.2.1.3). Catalysed by aconitate hydratase: acnA.
Step 4: Isocitrate <=> Glyoxylate. Reaction R00479. No gene is listed for this step.
Step 5: Acetyl-CoA + Glyoxylate => (S)-Malate. Reaction R00472 or R00473 then R10612. No gene is listed for this step.
Step 6: (S)-Malate <=> Oxaloacetate. (S)-Malate + NAD+ <=> Oxaloacetate + NADH + H+ (R00342, EC 1.1.1.37). Catalysed by malate dehydrogenase: mdh (EP23_11905).

Phenylalanine biosynthesis, chorismate => phenylpyruvate => phenylalanine (module M00024, partly present):
Step 1: Chorismate <=> Prephenate (R01715, EC 5.4.99.5). Catalysed by chorismate mutase: EP23_04055; 3-deoxy-7-phosphoheptulonate synthase / chorismate mutase: EP23_04455.
Step 2: Prephenate <=> Phenylpyruvate. Prephenate <=> Phenylpyruvate + H2O + CO2 (R01373, EC 4.2.1.51). Catalysed by prephenate dehydratase: EP23_05740.
Step 3: Phenylpyruvate <=> L-Phenylalanine. L-Phenylalanine + 2-Oxoglutarate <=> Phenylpyruvate + L-Glutamate (R00694, EC 2.6.1.9). Catalysed by histidinol-phosphate aminotransferase: EP23_08420, hisC.

Further reactions:
- 3-Oxo-OPC8-CoA <=> OPC6-CoA. OPC6-CoA + Acetyl-CoA <=> CoA + 3-Oxo-OPC8-CoA (R07891, EC 2.3.1.16). Catalysed by acetyl-CoA acyltransferase: EP23_09000.
- 3-Oxo-OPC6-CoA <=> OPC4-CoA. OPC4-CoA + Acetyl-CoA <=> CoA + 3-Oxo-OPC6-CoA (R07895, EC 2.3.1.16). Catalysed by acetyl-CoA acyltransferase: EP23_09000.
- 3-Oxo-OPC4-CoA <=> (+)-7-Isojasmonic acid CoA. (+)-7-Isojasmonic acid CoA + Acetyl-CoA <=> CoA + 3-Oxo-OPC4-CoA (R07899, EC 2.3.1.16). Catalysed by acetyl-CoA acyltransferase: EP23_09000.
- Acetyl-CoA <=> Acetoacetyl-CoA. 2 Acetyl-CoA <=> CoA + Acetoacetyl-CoA (R00238, EC 2.3.1.16, 2.3.1.9). Catalysed by acetyl-CoA C-acetyltransferase: EP23_11380; acetyl-CoA acyltransferase: EP23_09000.
- 2-Phosphoglycolate <=> Glycolate. 2-Phosphoglycolate + H2O <=> Glycolate + Orthophosphate (R01334, EC 3.1.3.18). Catalysed by phosphoglycolate phosphatase: EP23_11300.
- Glycolate + Oxygen <=> Glyoxylate + Hydrogen peroxide (R00475, EC 1.1.3.15). Catalysed by glycolate dehydrogenase FAD-linked subunit: EP23_07870; glycolate dehydrogenase iron-sulfur subunit: EP23_07865.
- Hydrogen peroxide <=> Oxygen. 2 Hydrogen peroxide <=> Oxygen + 2 H2O (R00009, EC 1.11.1.6). Catalysed by catalase: EP23_02695, EP23_08050.
- Glycine <=> L-Serine. 5,10-Methylenetetrahydrofolate + Glycine + H2O <=> Tetrahydrofolate + L-Serine (R00945, EC 2.1.2.1). Catalysed by glycine hydroxymethyltransferase: EP23_06355.
- Hydroxypyruvate <=> D-Glycerate. D-Glycerate + NAD+ <=> Hydroxypyruvate + NADH + H+ (R01388, EC 1.1.1.26). Catalysed by glyoxylate reductase: EP23_00360.
- Glycine <=> Ammonia. Glycine + Tetrahydrofolate + NAD+ <=> 5,10-Methylenetetrahydrofolate + Ammonia + CO2 + NADH + H+ (R01221, EC 1.4.1.27). Catalysed by glycine cleavage system P protein (glycine dehydrogenase) subunit 1: gcvPA (EP23_03520); glycine cleavage system P protein (glycine dehydrogenase) subunit 2: gcvPB (EP23_03515); dihydrolipoyl dehydrogenase: lpdA (EP23_01590), lpdA (EP23_03420); glycine cleavage system T protein (aminomethyltransferase): gcvT (EP23_03525); glycine cleavage system H protein: gcvH (EP23_00245).
- 2-Methoxy-6-all-trans-polyprenyl-1,4-benzoquinol <=> 5-Methoxy-2-methyl-3-(all-trans-polyprenyl)benzene-1,4-diol. S-Adenosyl-L-methionine + 2-Methoxy-6-all-trans-polyprenyl-1,4-benzoquinol <=> S-Adenosyl-L-homocysteine + 5-Methoxy-2-methyl-3-(all-trans-polyprenyl)benzene-1,4-diol (R09737, EC 2.1.1.201). Catalysed by demethylmenaquinone methyltransferase / 2-methoxy-6-polyprenyl-1,4-benzoquinol methylase: EP23_03240.
- D-Fructose 6-phosphate <=> D-Mannose 6-phosphate. D-Mannose 6-phosphate <=> D-Fructose 6-phosphate (R00772, EC 5.3.1.8). Catalysed by mannose-6-phosphate isomerase: manA (EP23_06510).
- Anthraniloyl-CoA <=> 2-Methylquinolin-4-ol. Anthraniloyl-CoA + 2 Malonyl-CoA <=> 2-Methylquinolin-4-ol + 3 CO2 + 3 CoA (R12049, EC 2.3.1.-). Catalysed by acyl carrier protein: EP23_02165.
